Lactobacillus helveticus DPC 4571 (Tjmoutinho/Lactobacillus): genome-scale metabolic model of Lactobacillus helveticus DPC 4571
File 405566.6.xml in the GitHub repository Tjmoutinho/Lactobacillus.

The model has 982 reactions, 1064 metabolites and 455 genes. Metabolites by compartment: cytosol 973, extracellular 91.
The model file names no subsystems; reactions are grouped by the subsystem or pathway that their identifiers have in BiGG, VMH, KEGG or MetaCyc, so a group may be only a fragment of its pathway.

Subsystems (reactions, genes):
- Reactions with no subsystem: 279, 201
- Transport: 94, 53
- Exchange and demand reactions: 92, 0
- Purine metabolism: 51, 42
- Pyrimidine metabolism: 43, 40
- Porphyrin and chlorophyll metabolism: 24, 1
- Fatty acid biosynthesis: 18, 4
- Glycolysis / Gluconeogenesis: 17, 27
- Glycine, serine and threonine metabolism: 15, 17
- Galactose metabolism: 14, 13
- Pentose phosphate pathway: 13, 13
- Folate biosynthesis: 12, 6
- Amino sugar and nucleotide sugar metabolism: 12, 10
- Cysteine and methionine metabolism: 11, 12
- Pantothenate and CoA biosynthesis: 11, 6
- Starch and sucrose metabolism: 10, 9
- Nicotinate and nicotinamide metabolism: 10, 9
- Glycerophospholipid metabolism: 9, 10
- Arginine and proline metabolism: 9, 11
- One carbon pool by folate: 9, 8
- Terpenoid backbone biosynthesis: 9, 8
- Alanine, aspartate and glutamate metabolism: 8, 7
- Peptidoglycan biosynthesis: 7, 4
- Lysine biosynthesis: 7, 4
- Pyruvate metabolism: 7, 8
- Naphthalene degradation: 7, 3
- Ubiquinone and other terpenoid-quinone biosynthesis: 7, 1
- Propanoate metabolism: 6, 10
- Tryptophan metabolism: 6, 3
- Vitamin B6 metabolism: 6, 3
- Fatty acid elongation: 6, 1
- Fructose and mannose metabolism: 6, 6
- Anthocyanin biosynthesis: 6, 1
- Pentose and glucuronate interconversions: 6, 7
- Histidine metabolism: 6, 6
- Thiamine metabolism: 6, 8
- Sphingolipid metabolism: 4, 3
- Primary bile acid biosynthesis: 4, 1
- Atrazine degradation: 4, 3
- Retinol metabolism: 4, 3
- Valine, leucine and isoleucine degradation: 4, 2
- Glutathione metabolism: 4, 4
- Phenylalanine metabolism: 3, 4
- Geraniol degradation: 3, 1
- Glyoxylate and dicarboxylate metabolism: 3, 6
- Chloroalkane and chloroalkene degradation: 3, 3
- Drug metabolism - cytochrome P450: 3, 2
- Tyrosine metabolism: 3, 3
- D-Glutamine and D-glutamate metabolism: 3, 3
- Limonene and pinene degradation: 2, 1
- Methane metabolism: 2, 4
- Taurine and hypotaurine metabolism: 2, 5
- Fatty Acid Degradation: 2, 3
- Steroid biosynthesis: 2, 1
- Riboflavin metabolism: 2, 1
- Carbon fixation in photosynthetic organisms: 2, 2
- Ether lipid metabolism: 2, 1
- superpathway of chorismate metabolism: 2, 1
- Polycyclic aromatic hydrocarbon degradation: 2, 1
- D-Alanine metabolism: 2, 2
- Carotenoid biosynthesis: 2, 2
- Glycerolipid metabolism: 2, 5
- Glycosphingolipid biosynthesis - ganglio series: 2, 2
- Benzoate degradation: 2, 3
- Zeatin biosynthesis: 2, 1
- Drug metabolism - other enzymes: 2, 3
- S-adenosyl-L-methionine cycle I: 1, 1
- (aminomethyl)phosphonate degradation: 1, 1
- beta-Alanine metabolism: 1, 1
- Phosphonate and phosphinate metabolism: 1, 1
- pyruvate fermentation to opines: 1, 1
- L-proline biosynthesis II (from arginine): 1, 2
- poly(ribitol phosphate) wall teichoic acid biosynthesis I (B. subtilis): 1, 1
- fructan biosynthesis: 1, 2
- glycerol degradation I: 1, 1
- citrate lyase activation: 1, 1
- Clavulanic acid biosynthesis: 1, 1
- Aminobenzoate degradation: 1, 1
- Synthesis and degradation of ketone bodies: 1, 1
- Phenylalanine, tyrosine and tryptophan biosynthesis: 1, 1
- succinoglycan biosynthesis: 1, 1
- Lysine degradation: 1, 0
- Flavone and flavonol biosynthesis: 1, 1
- Butanoate metabolism: 1, 1
- Streptomycin biosynthesis: 1, 2
- rubber biosynthesis: 1, 1
- Nitrogen metabolism: 1, 1
- sophoraflavanone G biosynthesis: 1, 1
- glycerol degradation V: 1, 2
- heterolactic fermentation: 1, 1
- ATP biosynthesis: 1, 5
- Citrate cycle (TCA cycle): 1, 1
- Lipopolysaccharide biosynthesis: 1, 2
- superpathway of methylglyoxal degradation: 1, 1
- dibenzothiophene desulfurization: 1, 1
- lactose degradation II: 1, 1
- Cyanoamino acid metabolism: 1, 1
- Metabolism of xenobiotics by cytochrome P450: 1, 2
- Ascorbate and aldarate metabolism: 1, 1
- L-methionine salvage from L-homocysteine: 1, 1
- L-lysine biosynthesis V: 1, 1
- Styrene degradation: 1, 1
- C5-Branched dibasic acid metabolism: 1, 1
- sedoheptulose bisphosphate bypass: 1, 3
- pentose phosphate pathway (oxidative branch) I: 1, 1
- 2'-deoxymugineic acid phytosiderophore biosynthesis: 1, 1
- superpathway of pentose and pentitol degradation: 1, 3
- L-isoleucine degradation I: 1, 0
- enterobacterial common antigen biosynthesis: 1, 0
- L-leucine degradation I: 1, 0

Biomass reaction GramPositiveBiomass auto biomass: 41.2914 ATP + 0.00793966 NAD + 0.00793966 NADP + 0.00793966 CoA + 0.00793966 FAD + 0.00793966 Pyridoxal phosphate + 0.00793966 S-Adenosyl-L-methionine + 0.261005 L-Glutamate + 0.00793966 Heme + 0.00793966 Mn2+ + 0.409331 Glycine + 0.00793966 Zn2+ + 0.267561 L-Alanine + 0.0424026 GTP + 0.323695 L-Lysine + 0.148326 L-Aspartate + 0.00793966 GSH + 0.00793966 Sulfate + 0.193398 L-Arginine + 0.0261242 CTP + 0.261005 L-Glutamine + 0.216753 L-Serine + 0.00793966 TPP + 0.00793966 Cu2+ + 0.113498 L-Methionine + 0.0282247 UTP + 0.00793966 Ca2+ + 0.0544956 L-Tryptophan + 0.176189 L-Phenylalanine + 41.257 H+ + 0.11104 L-Tyrosine + 0.056954 L-Cysteine + 0.00793966 Tetrahydrofolate + 0.00793966 Cl- + 0.34746 L-Leucine + 0.0169056 dATP + 0.00793966 Putrescine + 0.0819482 L-Histidine + 0.161028 L-Proline + 0.148326 L-Asparagine + 0.00793966 Co2+ + 0.307716 L-Valine + 0.186842 L-Threonine + 0.00793966 Calomide + 0.00793966 10-Formyltetrahydrofolate + 0.00793966 K+ + 0.00793966 Riboflavin + 0.00997136 dGTP + 0.00793966 Mg + 0.00793966 Spermidine + 0.270429 L-Isoleucine + 0.00793966 5-Methyltetrahydrofolate + 0.00997136 dCTP + 0.0169056 TTP + 0.00793966 Siroheme + 0.00180606 Bactoprenyl diphosphate + 0.00793966 Fe2+ + 0.00793966 fe3 + 0.00180606 tcam + 0.00793966 ACP + 0.00793966 2-Demethylmenaquinone 8 + 0.00793966 Menaquinone 8 + 0.00858713 phosphatidylethanolamine dioctadecanoyl + 0.00858713 Phosphatidylglycerol dioctadecanoyl + 0.00793966 Ubiquinone-8 + 0.00180606 Peptidoglycan polymer (n subunits) + 0.00180606 glycerol teichoic acid (n=45), linked, unsubstituted + 0.00180606 glycerol teichoic acid (n=45), linked, D-ala substituted + 0.00180606 glycerol teichoic acid (n=45), linked, glucose substituted + 0.00858713 Diisoheptadecanoylphosphatidylethanolamine + 0.00858713 Dianteisoheptadecanoylphosphatidylethanolamine + 0.00858713 Diisoheptadecanoylphosphatidylglycerol + 0.00858713 Dianteisoheptadecanoylphosphatidylglycerol + 0.00180606 Stearoyllipoteichoic acid (n=24), linked, unsubstituted + 0.00180606 Isoheptadecanoyllipoteichoic acid (n=24), linked, unsubstituted + 0.00180606 Anteisoheptadecanoyllipoteichoic acid (n=24), linked, unsubstituted + 0.00180606 Stearoyllipoteichoic acid (n=24), linked, glucose substituted + 0.00180606 Isoheptadecanoyllipoteichoic acid (n=24), linked, glucose substituted + 0.00180606 Anteisoheptadecanoyllipoteichoic acid (n=24), linked, glucose substituted + 0.00180606 Stearoyllipoteichoic acid (n=24), linked, N-acetyl-D-glucosamine + 0.00180606 Isoheptadecanoyllipoteichoic acid (n=24), linked, N-acetyl-D-glucosamine + 0.00180606 Anteisoheptadecanoyllipoteichoic acid (n=24), linked, N-acetyl-D-glucosamine + 0.00180606 Stearoyllipoteichoic acid (n=24), linked, D-alanine substituted + 0.00180606 Isoheptadecanoyllipoteichoic acid (n=24), linked, D-alanine substituted + 0.00180606 Anteisoheptadecanoyllipoteichoic acid (n=24), linked, D-alanine substituted + 0.00858713 Stearoylcardiolipin (B. subtilis) + 0.00858713 Isoheptadecanoylcardiolipin (B. subtilis) + 0.00858713 Anteisoheptadecanoylcardiolipin (B. subtilis) + Protein biosynthesis + DNA replication + RNA transcription => 45.354 H2O + 41.257 ADP + 41.2491 Phosphate + 0.1849 PPi + 0.00793966 Dimethylbenzimidazole + 0.00793966 Cobinamide + Biomass + 0.00793966 apo-ACP + 0.00722423 Peptidoglycan polymer (n-1 subunits)